One subsystem of Path2Models BMID000000140580, a genome-scale metabolic model of Bacillus cereus (strain G9842): 4 reactions and 6 genes.
The model assigns no subsystems; reactions are grouped by the KEGG pathway of their KEGG reaction, so a group may be only a fragment of its pathway. Arrows are two-way because the pipeline did not curate directions.

reaction | equation | compartment | EC | gene rule | PMID
L-methionine:2-oxo-acid aminotransferase | 4-methylthio-2-oxobutanoate + an L-amino acid <=> a 2-oxocarboxylate + L-methionine zwitterion | intracellular | 2.6.1.-, 2.6.1.88 | MetaCyc_GI5L_5047_MONOMER | -
L-Valine:2-oxoglutarate aminotransferase | 3-methyl-2-oxobutanoate + L-glutamate <=> L-valine zwitterion + 2-oxoglutarate | intracellular | 2.6.1.42, 2.6.1.6 | BCG9842_B3492 or BCG9842_B3895 or BCG9842_B0959 or MetaCyc_GI5L_1391_MONOMER or MetaCyc_GI5L_1786_MONOMER | -
L-Isoleucine:2-oxoglutarate aminotransferase | 2-oxoglutarate + L-isoleucine zwitterion <=> (S)-3-methyl-2-oxovalerate + L-glutamate | intracellular | 2.6.1.42, 2.6.1.67 | BCG9842_B3492 or BCG9842_B3895 or BCG9842_B0959 or MetaCyc_GI5L_1391_MONOMER or MetaCyc_GI5L_1786_MONOMER | -
L-Leucine:2-oxoglutarate aminotransferase | 4-methyl-2-oxopentanoate + L-glutamate <=> L-leucine zwitterion + 2-oxoglutarate | intracellular | 2.6.1.42, 2.6.1.6, 2.6.1.67 | BCG9842_B3492 or BCG9842_B3895 or BCG9842_B0959 or MetaCyc_GI5L_1391_MONOMER or MetaCyc_GI5L_1786_MONOMER | -

Subsystem: Glucosinolate biosynthesis